One subsystem of Listeria_monocytogenes_SLCC_7179 (opencobra/cobratoolbox), a genome-scale metabolic model of Listeria monocytogenes: 11 reactions and 7 genes.

1. aconitase, EC 4.2.1.3
   Citrate ⇌ Isocitrate  (cytosol)
   Genes: 879090.7.peg.1618

2. aconitase (half-reaction B, Isocitrate hydro-lyase), EC 4.2.1.3
   H2O + cis-Aconitate ⇌ Isocitrate  (cytosol)
   Genes: 879090.7.peg.1618

3. isocitrate dehydrogenase (NADP)
   NADP+ + Isocitrate → NADPH + CO2 + 2-Oxoglutarate  (cytosol)
   Genes: 879090.7.peg.1543

4. aconitase (half-reaction A, Citrate hydro-lyase), EC 4.2.1.3
   Citrate ⇌ H2O + cis-Aconitate  (cytosol)
   Genes: 879090.7.peg.1618

5. fumarate reductase
   Fumarate + Menaquinol 8 → Menaquinone 8 + Succinate  (cytosol)
   Genes: 879090.7.peg.346

6. fumarate reductase, EC 1.3.99.1
   Fumarate + 2-Demethylmenaquinol 8 → 2-Demethylmenaquinone 8 + Succinate  (cytosol)
   Genes: 879090.7.peg.346

7. fumarate reductase
   Fumarate + Ubiquinol-8 → Succinate + Ubiquinone-8  (cytosol)

8. fumarase, EC 4.2.1.2
   H2O + Fumarate ⇌ (S)-malate(2-)  (cytosol)
   Genes: 879090.7.peg.2208

9. malic enzyme (NAD), EC 1.1.1.38, 1.1.1.39
   NAD+ + (S)-malate(2-) → CO2 + NADH + pyruvate  (cytosol)
   Genes: 879090.7.peg.1890

10. pyruvate carboxylase, EC 6.4.1.1
   ATP + pyruvate + Bicarbonate → H+ + phosphate + ADP + Oxaloacetate  (cytosol)
   Genes: 879090.7.peg.1057

11. Oxaloacetate synthase, reversible
   H+ + CoA + Citrate ⇌ H2O + Acetyl-CoA + Oxaloacetate  (cytosol)
   Genes: 879090.7.peg.1544

Genes: 879090.7.peg.1618, 879090.7.peg.346, 879090.7.peg.2208, 879090.7.peg.1543, 879090.7.peg.1890, 879090.7.peg.1544, 879090.7.peg.1057

Subsystem: Citric acid cycle